Escherichia_8 (cgj-tang/MAMBO_MCMC_run): Primary bile acid biosynthesis
Organism: Escherichia coli O157:H7 str. EC4024
8 reactions and 8 genes.
The model file names no subsystems; reactions are grouped by the subsystem or pathway that their identifiers have in BiGG, VMH, KEGG or MetaCyc, so a group may be only a fragment of its pathway.

- H2O + Taurochenodeoxycholate <=> Taurine + Chenodiol in the cytosol_0. chenodeoxycholoyltaurine amidohydrolase (EC 3.5.1.24, 3.5.1.74), encoded by (fig|444454.5.peg.4229) or (fig|444454.5.peg.96) or (fig|444454.5.peg.2717) or (fig|444454.5.peg.5447) or (fig|444454.5.peg.2324).
- H2O + Taurocholate <=> Taurine + Cholate in the cytosol_0. Taurocholate amidohydrolase (EC 3.5.1.24), encoded by (fig|444454.5.peg.2717) or (fig|444454.5.peg.5447) or (fig|444454.5.peg.2324) or (fig|444454.5.peg.4229) or (fig|444454.5.peg.96).
- H2O + Glycocholate <=> Glycine + Cholate in the cytosol_0. Glycocholate amidohydrolase (EC 3.5.1.24), encoded by (fig|444454.5.peg.2324) or (fig|444454.5.peg.5447) or (fig|444454.5.peg.2717) or (fig|444454.5.peg.4229) or (fig|444454.5.peg.96).
- H2O + Glycochenodeoxycholate <=> Glycine + Chenodiol in the cytosol_0. Glycochenodeoxycholate amidohydrolase (EC 3.5.1.24), encoded by (fig|444454.5.peg.4229) or (fig|444454.5.peg.96) or (fig|444454.5.peg.5447) or (fig|444454.5.peg.2717) or (fig|444454.5.peg.2324).
- Propionyl-CoA + Choloyl-CoA <=> CoA + 3alpha,7alpha,12alpha-Trihydroxy-5beta-24-oxocholestanoyl-CoA in the cytosol_0. 3alpha 7alpha 12alpha trihydroxy 5beta cholanoyl CoA propanoyl CoA C acyltransferase (EC 2.3.1.176), encoded by fig|444454.5.peg.4858.
- NAD + 3alpha,7alpha,12alpha,24-Tetrahydroxy-5beta-cholestanoyl-CoA <=> NADH + H+ + 3alpha,7alpha,12alpha-Trihydroxy-5beta-24-oxocholestanoyl-CoA in the cytosol_0. 3alpha 7alpha 12alpha 24 tetrahydroxy 5beta cholestanoyl CoA NAD oxidoreductase (EC 1.1.1.35), encoded by (fig|444454.5.peg.3866) or (fig|444454.5.peg.2159).
- NAD + 3alpha,7alpha,24-Trihydroxy-5beta-cholestanoyl-CoA <=> NADH + H+ + 3alpha,7alpha-Dihydroxy-5beta-24-oxocholestanoyl-CoA in the cytosol_0. 3alpha 7alpha 24 trihydroxy 5beta cholestanoyl CoA NAD oxidoreductase (EC 1.1.1.35), encoded by (fig|444454.5.peg.2159) or (fig|444454.5.peg.3866).
- Propionyl-CoA + Chenodeoxycholoyl-CoA <=> CoA + 3alpha,7alpha-Dihydroxy-5beta-24-oxocholestanoyl-CoA in the cytosol_0. Propanoyl-CoA:acetyl-CoA C-acyltransferase (EC 2.3.1.176), encoded by fig|444454.5.peg.4858.

Genes: fig|444454.5.peg.4229, fig|444454.5.peg.96, fig|444454.5.peg.2717, fig|444454.5.peg.5447, fig|444454.5.peg.2324, fig|444454.5.peg.4858, fig|444454.5.peg.3866, fig|444454.5.peg.2159